312175.13 (emmamglass/PATHGENN): Streptomycin biosynthesis
Organism: Leptospira interrogans serovar Bataviae
6 reactions and 13 genes.
The model file names no subsystems; reactions are grouped by the subsystem or pathway that their identifiers have in BiGG, VMH, KEGG or MetaCyc, so a group may be only a fragment of its pathway.
Gene identifiers with a prefix, such as lil:LA_0033, appear to be sequence matches in KEGG and can belong to other species.

- Inositol 3-phosphate + H2O → Phosphate + L-Inositol in the cytosol. Myo-Inositol-1(Or 4)-Monophosphatase (EC 3.1.3.25), encoded by lil:LA_0033 or lis:LIL_11746 or lil:LA_0229.
- Glucose-1-phosphate + TTP ⇌ dTDPglucose + PPi in the cytosol. Dttp:Alpha-D-Glucose-1-Phosphate Thymidylyltransferase (EC 2.7.7.24), encoded by lil:LA_3802 or lil:LA_1662 or xyl:ET495_09035.
- dTDPglucose → dTDP-4-oxo-6-deoxy-D-glucose + H2O in the cytosol. Dtdp-Glucose 4,6-Dehydratase (EC 4.2.1.46), encoded by lil:LA_1606 or lic:LIC_12124 or aii:E4K63_02220.
- dTDP-4-oxo-6-deoxy-D-glucose ⇌ dTDP-4-oxo-L-rhamnose in the cytosol. dTDP-4-dehydro-6-deoxy-D-glucose 3,5-epimerase (EC 5.1.3.13), encoded by magn:WV31_13035 or lil:LA_1659.
- dTDP-4-oxo-L-rhamnose + NADPH + H+ ⇌ dTDP-rhamnose + NADP in the cytosol. Dtdp-4-Dehydrorhamnose Reductase (EC 1.1.1.133), encoded by lis:LIL_12259.
- ATP + D-Glucose ⇌ ADP + H+ + D-glucose-6-phosphate in the cytosol. Hexokinase (EC 2.7.1.1, 2.7.1.2), encoded by lil:LA_1437.

Genes: lil:LA_0033, lis:LIL_11746, lil:LA_0229, lil:LA_3802, lil:LA_1662, xyl:ET495_09035, lil:LA_1606, lic:LIC_12124, aii:E4K63_02220, lis:LIL_12259, magn:WV31_13035, lil:LA_1659, lil:LA_1437